Methionine and cysteine metabolism in Escherichia coli F11
Subsystem of AGORA2 Escherichia coli F11, a genome-scale metabolic model of Escherichia coli F11, version 2.01. It holds 28 reactions and 39 genes.

1. homoserine O-succinyltransferase (HSST), EC 2.3.1.46
   L-homoserine + Succinyl-CoA → CoA + O-Succinyl-L-homoserine  (cytosol)
   Genes: WP_001122785.1 or ECF11_RS10625

2. O-succinylhomoserine lyase reversible (SHSL1r), EC 4.2.99.9
   L-cysteine + O-Succinyl-L-homoserine ⇌ L-cystathionine + H+ + Succinate  (cytosol)
   Genes: WP_000197204.1 or ECF11_RS14735

3. cystathionine b-lyase (CYSTL), EC 4.4.1.8
   L-cystathionine + H2O → L-homocysteine + Ammonium + Pyruvate  (cytosol)
   Genes: WP_001357669.1 or ECF11_RS13920

4. Adenosylhomocysteinase (AHC), EC 3.3.1.1
   S-Adenosyl-L-homocysteine + H2O ⇌ Adenosine + L-homocysteine  (cytosol)
   Genes: ECF11_RS21355 or WP_001007238.1

5. 5-MethyltetrahydrofolateL-homocysteine S-methyltransferase (METSr), EC 2.1.1.13
   5-Methyltetrahydrofolate + L-homocysteine ⇌ H+ + L-methionine + 5,6,7,8-Tetrahydrofolate  (cytosol)
   Genes: ECF11_RS10650

6. Methionine Adenosyltransferase (METAT), EC 2.5.1.6
   ATP + H2O + L-methionine → S-Adenosyl-L-methionine + phosphate + Diphosphate  (cytosol)
   Genes: ECF11_RS10415

7. Methyltransferase (5MTHCYST), EC 2.1.1.-
   5 Methyltetrahydropteroyltri L glutamate + S-Adenosyl-L-homocysteine + H+ ⇌ S-Adenosyl-L-methionine + Tetrahydropteroyltri L glutamate  (cytosol)
   Genes: WP_000153917.1 or ECF11_RS21430

8. S-adenosyl-L-methionine:(S)-coclaurine-N-methyltransferase (AMETCMT)
   S-Adenosyl-L-methionine + (S)-Coclaurine ⇌ S-Adenosyl-L-homocysteine + H+ + (S)-N-Methylcoclaurine  (cytosol)
   Genes: ECF11_RS22615 or WP_001286538.1

9. S-adenosylhomocysteine nucleosidase reversible (AHCYSNS_r), EC 3.2.2.9
   S-Adenosyl-L-homocysteine + H2O ⇌ Adenine + S-Ribosyl-L-homocysteine  (cytosol)
   Genes: ECF11_RS15170 and ECF11_RS15170

10. S-ribosylhomocysteine cleavage enzyme (RHCCE), EC 4.4.1.21
   S-Ribosyl-L-homocysteine → 4,5-dihydroxy-2,3-pentanedione + L-homocysteine  (cytosol)
   Genes: ECF11_RS07595 or WP_001130208.1

11. 5 methyltetrahydropteroyltriglutamate homocysteine S methyltransferase (MTHPTGHM), EC 2.1.1.14
   5 Methyltetrahydropteroyltri L glutamate + L-homocysteine → L-methionine + Tetrahydropteroyltri L glutamate  (cytosol)
   Genes: ECF11_RS21430 or WP_000153917.1

12. methionine g lyase (METGL), EC 4.4.1.11
   H2O + L-methionine → 2-Oxobutanoate + Methanethiol + Ammonium  (cytosol)
   Genes: ECF11_RS18100

13. O-succinylhomoserine lyase (elimination), reversible (SHSL4r), EC 4.2.99.9
   H2O + O-Succinyl-L-homoserine ⇌ 2-Oxobutanoate + H+ + Ammonium + Succinate  (cytosol)
   Genes: WP_000197204.1 or ECF11_RS14735

14. L-methionine methanethiol-lyase (METML)
   L-methionine ⇌ 2-Aminobut-2-enoate + Methanethiol  (cytosol)
   Genes: ECF11_RS18100

15. L-methionine-S-oxide reductase, reversible (METSOXR1r), EC 1.8.4.13, 1.8.4.14
   L-Methionine Sulfoxide + Reduced thioredoxin ⇌ H2O + L-methionine + Oxidized thioredoxin  (cytosol)
   Genes: ECF11_RS04815

16. cysteine synthase (Thiosulfate) (CYSS3r), EC 2.5.1.47
   O-Acetyl-L-serine + Reduced thioredoxin + thiosulfate(2-) ⇌ Acetate + L-cysteine + H+ + Sulfite + Oxidized thioredoxin  (cytosol)

17. Cysteine Desulfhydrase (CYSDS), EC 4.4.1.1
   L-cysteine + H2O → Hydrogen sulfide + Ammonium + Pyruvate  (cytosol)
   Genes: WP_001357669.1 or ECF11_RS13920

18. cysteine synthase (CYSS), EC 2.5.1.47
   O-Acetyl-L-serine + Hydrogen sulfide → Acetate + L-cysteine + H+  (cytosol)
   Genes: WP_001093891.1 or ECF11_RS15775

19. Cysteine Transaminase (CYSTA), EC 2.6.1.1, 2.6.1.3
   2-Oxoglutarate + L-cysteine ⇌ L-glutamate + 3-mercaptopyruvate  (cytosol)
   Genes: WP_000612071.1

20. 2-keto-4-methylthiobutyrate transamination (UNK3), EC 2.6.1.5, 2.6.1.57
   2-keto-4-methylthiobutyrate + L-glutamate → 2-Oxoglutarate + L-methionine  (cytosol)
   Genes: ECF11_RS12795

21. 3-Mercaptopyruvate:Cyanide Sulfurtransferase (HMR_6515), EC 2.8.1.2
   3-mercaptopyruvate + Sulfite → Pyruvate + thiosulfate(2-)  (cytosol)
   Genes: WP_000951223.1 or ECF11_RS22875

22. 3-sulfolactate bisulfite-lyase (SLBSL)
   3-Sulfolactate ⇌ H+ + Pyruvate + Sulfite  (cytosol)
   Genes: ECF11_RS18630 or WP_001237802.1

23. 3-Mercaptolactate:NAD+ Oxidoreductase (MCLOR), EC 1.1.1.27
   3-Mercaptolactate + NAD+ ⇌ H+ + 3-mercaptopyruvate + NADH  (cytosol)
   Genes: ECF11_RS02885 or ECF11_RS04410

24. 3-Mercaptopyruvate Sulfurtransferase (MCPST), EC 2.8.1.2
   hydrogen cyanide + 3-mercaptopyruvate → H+ + Pyruvate + thiocyanate  (cytosol)
   Genes: WP_000951223.1 or ECF11_RS22875

25. O-Acetyl-L-homoserine succinate-lyase (adding cysteine) (METB1), EC 2.5.1.48
   O-Acetyl-L-homoserine + L-cysteine → Acetate + L-cystathionine + H+  (cytosol)
   Genes: WP_000197204.1 or ECF11_RS14735

26. RE3009C
   Phosphoadenosine phosphosulfate + Reduced thioredoxin → 2 H+ + adenosine 3,5-bismonophosphate(4-) + Sulfite + Oxidized thioredoxin  (cytosol)
   Genes: (unknown gene and ECF11_RS06875) or WP_000534668.1

27. Serine acetyltransferase (EC 2.3.1.30) (SERATi)
   Acetyl-CoA + L-serine → O-Acetyl-L-serine + CoA  (cytosol)
   Genes: ECF11_RS02875 or WP_000888714.1 or WP_001277561.1

28. L-Serine Ammonia-Lyase Ec:4.3.1.17 (r0060)
   L-serine → Ammonium + Pyruvate  (cytosol)
   Genes: WP_000624295.1 or WP_000622122.1 or ((ECF11_RS09130 or ECF11_RS06660 or ECF11_RS12165) and (ECF11_RS12165 or ECF11_RS06660 or ECF11_RS09130))

Genes: WP_000153917.1, ECF11_RS21430, ECF11_RS21355, WP_001007238.1, ECF11_RS15170, ECF11_RS22615, WP_001286538.1, WP_001357669.1, ECF11_RS13920, WP_001093891.1, ECF11_RS15775, WP_000612071.1, WP_000951223.1, ECF11_RS22875, WP_001122785.1, ECF11_RS10625, ECF11_RS02885, ECF11_RS04410, ECF11_RS10415, WP_000197204.1, ECF11_RS14735, ECF11_RS18100, ECF11_RS04815, ECF11_RS10650, ECF11_RS06875, WP_000534668.1, ECF11_RS07595, WP_001130208.1, ECF11_RS02875, WP_000888714.1, WP_001277561.1, ECF11_RS18630, WP_001237802.1, ECF11_RS12795, WP_000624295.1, WP_000622122.1, ECF11_RS09130, ECF11_RS06660, ECF11_RS12165